# Metabolic pathways - Aeromonas sp. CA23 (part 2 of 3)
KEGG pathway aero01100
Organism: Aeromonas sp. CA23 (Prokaryotes > Bacteria > other Gammaproteobacteria > Aeromonas)
Genes are placed on KEGG's reference pathway by orthology. The organism may not use every step.
Only part of this genome's gene assignments is listed here.

## Isoleucine biosynthesis, pyruvate => 2-oxobutanoate (module M00535, partly present)
(4) D-erythro-3-Methylmalate <=> 2-Oxobutanoate. 2-Oxobutanoate + CO2 + NADH + H+ <=> D-erythro-3-Methylmalate + NAD+ (R00994, EC 1.1.1.85). Catalysed by 3-isopropylmalate dehydrogenase: leuB.

## Glycine cleavage system (module M00621, partly present)
(1) Glycine + Lipoylprotein <=> [Protein]-S8-aminomethyldihydrolipoyllysine + CO2. Reaction R03425.
(2) [Protein]-S8-aminomethyldihydrolipoyllysine + Tetrahydrofolate <=> Dihydrolipoylprotein + 5,10-Methylenetetrahydrofolate + Ammonia (R04125, EC 2.1.2.10). Catalysed by glycine cleavage system T protein (aminomethyltransferase): gcvT (CK910_19235).
(3) Dihydrolipoylprotein <=> Lipoylprotein. Dihydrolipoylprotein + NAD+ <=> Lipoylprotein + NADH + H+ (R03815, EC 1.8.1.4). Catalysed by dihydrolipoyl dehydrogenase: lpdA.
(4) From the substrate of step 2: Glycine + Tetrahydrofolate <=> Ammonia + 5,10-Methylenetetrahydrofolate. Glycine + Tetrahydrofolate + NAD+ <=> 5,10-Methylenetetrahydrofolate + Ammonia + CO2 + NADH + H+ (R01221, EC 1.4.1.27). Catalysed by dihydrolipoyl dehydrogenase: lpdA; glycine cleavage system T protein (aminomethyltransferase): gcvT; glycine cleavage system H protein: gcvH (CK910_19230).

## Serine biosynthesis, glycerate-3P => serine (module M00020, partly present)
(1) 3-Phospho-D-glycerate <=> 3-Phosphonooxypyruvate. Reaction R01513.
(2) 3-Phosphonooxypyruvate <=> O-Phospho-L-serine. O-Phospho-L-serine + 2-Oxoglutarate <=> 3-Phosphonooxypyruvate + L-Glutamate (R04173, EC 2.6.1.52). Catalysed by phosphoserine aminotransferase: CK910_18085.
(3) O-Phospho-L-serine <=> L-Serine. O-Phospho-L-serine + H2O <=> L-Serine + Orthophosphate (R00582, EC 3.1.3.3). Catalysed by phosphoserine phosphatase: serB (CK910_08650).

## Further reactions
  trans-Hexadec-2-enoyl-CoA <=> (S)-3-Hydroxyhexadecanoyl-CoA. (S)-3-Hydroxyhexadecanoyl-CoA <=> trans-Hexadec-2-enoyl-CoA + H2O (R04738, EC 4.2.1.17). Catalysed by 3-hydroxyacyl-CoA dehydrogenase / enoyl-CoA hydratase / 3-hydroxybutyryl-CoA epimerase: fadJ (CK910_17260); 3-hydroxyacyl-CoA dehydrogenase / enoyl-CoA hydratase / 3-hydroxybutyryl-CoA epimerase / enoyl-CoA isomerase: fadB (CK910_05240).
  (S)-3-Hydroxyhexadecanoyl-CoA <=> 3-Oxopalmitoyl-CoA. (S)-3-Hydroxyhexadecanoyl-CoA + NAD+ <=> 3-Oxopalmitoyl-CoA + NADH + H+ (R04737, EC 1.1.1.35). Catalysed by 3-hydroxyacyl-CoA dehydrogenase / enoyl-CoA hydratase / 3-hydroxybutyryl-CoA epimerase: fadJ; 3-hydroxyacyl-CoA dehydrogenase / enoyl-CoA hydratase / 3-hydroxybutyryl-CoA epimerase / enoyl-CoA isomerase: fadB.
  trans-Tetradec-2-enoyl-CoA <=> (S)-3-Hydroxytetradecanoyl-CoA. (S)-3-Hydroxytetradecanoyl-CoA <=> trans-Tetradec-2-enoyl-CoA + H2O (R04740, EC 4.2.1.17). Catalysed by 3-hydroxyacyl-CoA dehydrogenase / enoyl-CoA hydratase / 3-hydroxybutyryl-CoA epimerase: fadJ; 3-hydroxyacyl-CoA dehydrogenase / enoyl-CoA hydratase / 3-hydroxybutyryl-CoA epimerase / enoyl-CoA isomerase: fadB.
  (S)-3-Hydroxytetradecanoyl-CoA <=> 3-Oxotetradecanoyl-CoA. (S)-3-Hydroxytetradecanoyl-CoA + NAD+ <=> 3-Oxotetradecanoyl-CoA + NADH (R04739, EC 1.1.1.35). Catalysed by 3-hydroxyacyl-CoA dehydrogenase / enoyl-CoA hydratase / 3-hydroxybutyryl-CoA epimerase: fadJ; 3-hydroxyacyl-CoA dehydrogenase / enoyl-CoA hydratase / 3-hydroxybutyryl-CoA epimerase / enoyl-CoA isomerase: fadB.
  2-trans-Dodecenoyl-CoA <=> (S)-3-Hydroxydodecanoyl-CoA. (S)-3-Hydroxydodecanoyl-CoA <=> 2-trans-Dodecenoyl-CoA + H2O (R04170, EC 4.2.1.17). Catalysed by 3-hydroxyacyl-CoA dehydrogenase / enoyl-CoA hydratase / 3-hydroxybutyryl-CoA epimerase: fadJ; 3-hydroxyacyl-CoA dehydrogenase / enoyl-CoA hydratase / 3-hydroxybutyryl-CoA epimerase / enoyl-CoA isomerase: fadB.
  (S)-3-Hydroxydodecanoyl-CoA <=> 3-Oxododecanoyl-CoA. (S)-3-Hydroxydodecanoyl-CoA + NAD+ <=> 3-Oxododecanoyl-CoA + NADH + H+ (R04741, EC 1.1.1.35). Catalysed by 3-hydroxyacyl-CoA dehydrogenase / enoyl-CoA hydratase / 3-hydroxybutyryl-CoA epimerase: fadJ; 3-hydroxyacyl-CoA dehydrogenase / enoyl-CoA hydratase / 3-hydroxybutyryl-CoA epimerase / enoyl-CoA isomerase: fadB.
  trans-Dec-2-enoyl-CoA <=> (S)-Hydroxydecanoyl-CoA. (S)-Hydroxydecanoyl-CoA <=> trans-Dec-2-enoyl-CoA + H2O (R04744, EC 4.2.1.17). Catalysed by 3-hydroxyacyl-CoA dehydrogenase / enoyl-CoA hydratase / 3-hydroxybutyryl-CoA epimerase: fadJ; 3-hydroxyacyl-CoA dehydrogenase / enoyl-CoA hydratase / 3-hydroxybutyryl-CoA epimerase / enoyl-CoA isomerase: fadB.
  trans-Oct-2-enoyl-CoA <=> (S)-3-Hydroxyoctanoyl-CoA. (S)-3-Hydroxyoctanoyl-CoA <=> trans-Oct-2-enoyl-CoA + H2O (R04746, EC 4.2.1.17). Catalysed by 3-hydroxyacyl-CoA dehydrogenase / enoyl-CoA hydratase / 3-hydroxybutyryl-CoA epimerase: fadJ; 3-hydroxyacyl-CoA dehydrogenase / enoyl-CoA hydratase / 3-hydroxybutyryl-CoA epimerase / enoyl-CoA isomerase: fadB.
  (S)-3-Hydroxyoctanoyl-CoA <=> 3-Oxooctanoyl-CoA. (S)-3-Hydroxyoctanoyl-CoA + NAD+ <=> 3-Oxooctanoyl-CoA + NADH + H+ (R04745, EC 1.1.1.35). Catalysed by 3-hydroxyacyl-CoA dehydrogenase / enoyl-CoA hydratase / 3-hydroxybutyryl-CoA epimerase: fadJ; 3-hydroxyacyl-CoA dehydrogenase / enoyl-CoA hydratase / 3-hydroxybutyryl-CoA epimerase / enoyl-CoA isomerase: fadB.
  trans-Hex-2-enoyl-CoA <=> (S)-Hydroxyhexanoyl-CoA. (S)-Hydroxyhexanoyl-CoA <=> trans-Hex-2-enoyl-CoA + H2O (R04749, EC 4.2.1.17). Catalysed by 3-hydroxyacyl-CoA dehydrogenase / enoyl-CoA hydratase / 3-hydroxybutyryl-CoA epimerase: fadJ; 3-hydroxyacyl-CoA dehydrogenase / enoyl-CoA hydratase / 3-hydroxybutyryl-CoA epimerase / enoyl-CoA isomerase: fadB.
  (S)-Hydroxyhexanoyl-CoA <=> 3-Oxohexanoyl-CoA. (S)-Hydroxyhexanoyl-CoA + NAD+ <=> 3-Oxohexanoyl-CoA + NADH + H+ (R04748, EC 1.1.1.35). Catalysed by 3-hydroxyacyl-CoA dehydrogenase / enoyl-CoA hydratase / 3-hydroxybutyryl-CoA epimerase: fadJ; 3-hydroxyacyl-CoA dehydrogenase / enoyl-CoA hydratase / 3-hydroxybutyryl-CoA epimerase / enoyl-CoA isomerase: fadB.
  Crotonoyl-CoA <=> (S)-3-Hydroxybutanoyl-CoA. (S)-3-Hydroxybutanoyl-CoA <=> Crotonoyl-CoA + H2O (R03026, EC 4.2.1.17). Catalysed by 3-hydroxyacyl-CoA dehydrogenase / enoyl-CoA hydratase / 3-hydroxybutyryl-CoA epimerase: fadJ; 3-hydroxyacyl-CoA dehydrogenase / enoyl-CoA hydratase / 3-hydroxybutyryl-CoA epimerase / enoyl-CoA isomerase: fadB.
  (S)-3-Hydroxybutanoyl-CoA <=> Acetoacetyl-CoA. (S)-3-Hydroxybutanoyl-CoA + NAD+ <=> Acetoacetyl-CoA + NADH + H+ (R01975, EC 1.1.1.35). Catalysed by 3-hydroxyacyl-CoA dehydrogenase / enoyl-CoA hydratase / 3-hydroxybutyryl-CoA epimerase: fadJ; 3-hydroxyacyl-CoA dehydrogenase / enoyl-CoA hydratase / 3-hydroxybutyryl-CoA epimerase / enoyl-CoA isomerase: fadB.
  Acetyl-CoA <=> Malonyl-CoA. ATP + Acetyl-CoA + HCO3- <=> ADP + Orthophosphate + Malonyl-CoA (R00742, EC 6.4.1.2). Catalysed by acetyl-CoA carboxylase, biotin carboxylase subunit: accC (CK910_10305); acetyl-CoA carboxylase biotin carboxyl carrier protein: accB (CK910_10310).
  3-Oxopropanoate <=> 3-Hydroxypropanoate. 3-Hydroxypropanoate + NADP+ <=> 3-Oxopropanoate + NADPH + H+ (R09289, EC 1.1.1.-). Catalysed by 3-hydroxy acid dehydrogenase / malonic semialdehyde reductase: CK910_02535.
  3-Hydroxypropionyl-CoA <=> Propenoyl-CoA. 3-Hydroxypropionyl-CoA <=> Propenoyl-CoA + H2O (R03045, EC 4.2.1.17). Catalysed by 3-hydroxyacyl-CoA dehydrogenase / enoyl-CoA hydratase / 3-hydroxybutyryl-CoA epimerase: fadJ; 3-hydroxyacyl-CoA dehydrogenase / enoyl-CoA hydratase / 3-hydroxybutyryl-CoA epimerase / enoyl-CoA isomerase: fadB.
  Succinate <=> Fumarate. Quinone + Succinate <=> Hydroquinone + Fumarate (R02164, EC 1.3.5.1). Catalysed by succinate dehydrogenase iron-sulfur subunit: sdhB (CK910_15515); succinate dehydrogenase cytochrome b subunit: CK910_15500; succinate dehydrogenase membrane anchor subunit: sdhD (CK910_15505); succinate dehydrogenase iron-sulfur subunit: CK910_10970; succinate dehydrogenase subunit C: CK910_10965.
  Fumarate <=> (S)-Malate. (S)-Malate <=> Fumarate + H2O (R01082, EC 4.2.1.2). Catalysed by fumarate hydratase, class II: fumC (CK910_10580).
  Malonyl-CoA + Acyl-carrier protein <=> Malonyl-[acyl-carrier protein]. Malonyl-CoA + Acyl-carrier protein <=> CoA + Malonyl-[acyl-carrier protein] (R01626, EC 2.3.1.39). Catalysed by [acyl-carrier-protein] S-malonyltransferase: fabD (CK910_16800).
  Pyruvate <=> Phosphoenolpyruvate. ATP + Pyruvate + H2O <=> AMP + Phosphoenolpyruvate + Orthophosphate (R00199, EC 2.7.9.2). Catalysed by pyruvate, water dikinase: CK910_13760.
  Phosphoenolpyruvate <=> Oxaloacetate. Orthophosphate + Oxaloacetate <=> H2O + Phosphoenolpyruvate + CO2 (R00345, EC 4.1.1.31). Catalysed by phosphoenolpyruvate carboxylase: CK910_02065.
  7,8-Dihydroneopterin 3'-triphosphate <=> 7,8-Dihydroneopterin. 7,8-Dihydroneopterin 3'-triphosphate + 3 H2O <=> 7,8-Dihydroneopterin + 3 Orthophosphate (R04620, EC 3.1.3.1). Catalysed by alkaline phosphatase: CK910_12975.
  7,8-Dihydroneopterin <=> 6-(Hydroxymethyl)-7,8-dihydropterin. 7,8-Dihydroneopterin <=> Glycolaldehyde + 6-(Hydroxymethyl)-7,8-dihydropterin (R03504, EC 4.1.2.25). Catalysed by 7,8-dihydroneopterin aldolase/epimerase/oxygenase: folB (CK910_07480).
  6-(Hydroxymethyl)-7,8-dihydropterin <=> Dihydropteroate. 6-(Hydroxymethyl)-7,8-dihydropterin + 4-Aminobenzoate <=> Dihydropteroate + H2O (R03066, EC 2.5.1.15). Catalysed by dihydropteroate synthase: folP (CK910_10495).
  6-Hydroxymethyl-7,8-dihydropterin diphosphate <=> Dihydropteroate. 6-Hydroxymethyl-7,8-dihydropterin diphosphate + 4-Aminobenzoate <=> Diphosphate + Dihydropteroate (R03067, EC 2.5.1.15). Catalysed by dihydropteroate synthase: folP.
  Uroporphyrinogen III <=> Precorrin 2. 2 S-Adenosyl-L-methionine + Uroporphyrinogen III <=> 2 S-Adenosyl-L-homocysteine + Precorrin 2 (R03194, EC 2.1.1.107). Catalysed by uroporphyrin-III C-methyltransferase / precorrin-2 dehydrogenase / sirohydrochlorin ferrochelatase: cobA (CK910_05955), cobA (CK910_09225); uroporphyrin-III C-methyltransferase: cobA (CK910_09980).
  Precorrin 2 <=> Sirohydrochlorin. Precorrin 2 + NAD+ <=> Sirohydrochlorin + NADH + H+ (R03947, EC 1.3.1.76). Catalysed by uroporphyrin-III C-methyltransferase / precorrin-2 dehydrogenase / sirohydrochlorin ferrochelatase: cobA.
  5-Carboxyamino-1-(5-phospho-D-ribosyl)imidazole <=> 1-(5-Phospho-D-ribosyl)-5-amino-4-imidazolecarboxylate (R07405, EC 5.4.99.18). Catalysed by 5-(carboxyamino)imidazole ribonucleotide mutase: purE (CK910_03750).
  1-(5'-Phosphoribosyl)-5-amino-4-imidazolecarboxamide <=> 1-(5'-Phosphoribosyl)-5-formamido-4-imidazolecarboxamide. 10-Formyltetrahydrofolate + 1-(5'-Phosphoribosyl)-5-amino-4-imidazolecarboxamide <=> Tetrahydrofolate + 1-(5'-Phosphoribosyl)-5-formamido-4-imidazolecarboxamide (R04560, EC 2.1.2.3). Catalysed by phosphoribosylaminoimidazolecarboxamide formyltransferase / IMP cyclohydrolase: purH (CK910_00780).
  1-(5'-Phosphoribosyl)-5-formamido-4-imidazolecarboxamide <=> IMP. IMP + H2O <=> 1-(5'-Phosphoribosyl)-5-formamido-4-imidazolecarboxamide (R01127, EC 3.5.4.10). Catalysed by phosphoribosylaminoimidazolecarboxamide formyltransferase / IMP cyclohydrolase: purH.
  (R)-2,3-Dihydroxy-3-methylbutanoate <=> 3-Methyl-2-oxobutanoic acid. (R)-2,3-Dihydroxy-3-methylbutanoate <=> 3-Methyl-2-oxobutanoic acid + H2O (R04441, EC 4.2.1.9). Catalysed by dihydroxy-acid dehydratase: CK910_05555.
  (R)-2,3-Dihydroxy-3-methylpentanoate <=> (S)-3-Methyl-2-oxopentanoic acid. (R)-2,3-Dihydroxy-3-methylpentanoate <=> (S)-3-Methyl-2-oxopentanoic acid + H2O (R05070, EC 4.2.1.9). Catalysed by dihydroxy-acid dehydratase: CK910_05555.
  D-Fructose 6-phosphate <=> D-Fructose 1,6-bisphosphate. ATP + D-Fructose 6-phosphate <=> ADP + D-Fructose 1,6-bisphosphate (R00756, EC 2.7.1.11). Catalysed by 6-phosphofructokinase 1: pfkA (CK910_16160).
  5-Aminopentanoate <=> 5-Oxopentanoate. 5-Aminopentanoate + 2-Oxoglutarate <=> 5-Oxopentanoate + L-Glutamate (R02274, EC 2.6.1.48). Catalysed by 4-aminobutyrate aminotransferase / (S)-3-amino-2-methylpropionate transaminase / 5-aminovalerate transaminase: gabT.
  5-Oxopentanoate <=> Glutarate. 5-Oxopentanoate + NAD+ + H2O <=> Glutarate + NADH + H+ (R02401, EC 1.2.1.20). Catalysed by succinate-semialdehyde dehydrogenase / glutarate-semialdehyde dehydrogenase: gabD.
  2-Succinyl-5-enolpyruvyl-6-hydroxy-3-cyclohexene-1-carboxylate <=> (1R,6R)-6-Hydroxy-2-succinylcyclohexa-2,4-diene-1-carboxylate. 2-Succinyl-5-enolpyruvyl-6-hydroxy-3-cyclohexene-1-carboxylate <=> (1R,6R)-6-Hydroxy-2-succinylcyclohexa-2,4-diene-1-carboxylate + Pyruvate (R08166, EC 4.2.99.20). Catalysed by 2-succinyl-6-hydroxy-2,4-cyclohexadiene-1-carboxylate synthase: menH (CK910_02395).
  (1R,6R)-6-Hydroxy-2-succinylcyclohexa-2,4-diene-1-carboxylate <=> 2-Succinylbenzoate. 2-Succinylbenzoate + H2O <=> (1R,6R)-6-Hydroxy-2-succinylcyclohexa-2,4-diene-1-carboxylate (R04031, EC 4.2.1.113). Catalysed by o-succinylbenzoate synthase: menC (CK910_02405).
  L-Lysine <=> D-Lysine (R00460, EC 5.1.1.10). Catalysed by amino-acid racemase: alr (CK910_14690).
  Glycine <=> L-Serine. 5,10-Methylenetetrahydrofolate + Glycine + H2O <=> Tetrahydrofolate + L-Serine (R00945, EC 2.1.2.1). Catalysed by glycine hydroxymethyltransferase: glyA (CK910_10370).
  D-Glycerate <=> 2-Phospho-D-glycerate. D-Glycerate + ATP <=> 2-Phospho-D-glycerate + ADP (R08572, EC 2.7.1.165). Catalysed by glycerate 2-kinase: CK910_01795.
  (S)-4-Amino-5-oxopentanoate <=> 5-Aminolevulinate. 5-Aminolevulinate <=> (S)-4-Amino-5-oxopentanoate (R02272, EC 5.4.3.8). Catalysed by glutamate-1-semialdehyde 2,1-aminomutase: hemL (CK910_09445).
  Uroporphyrinogen III <=> Coproporphyrinogen III. Uroporphyrinogen III <=> Coproporphyrinogen III + 4 CO2 (R03197, EC 4.1.1.37). Catalysed by uroporphyrinogen decarboxylase: CK910_01090.
  Coproporphyrinogen III <=> Protoporphyrinogen IX. Coproporphyrinogen III + 2 S-Adenosyl-L-methionine <=> Protoporphyrinogen IX + 2 CO2 + 2 L-Methionine + 2 5'-Deoxyadenosine (R06895, EC 1.3.98.3). Catalysed by oxygen-independent coproporphyrinogen III oxidase: hemN (CK910_03700).
  Uridine <=> alpha-D-Ribose 1-phosphate. Uridine + Orthophosphate <=> Uracil + alpha-D-Ribose 1-phosphate (R01876, EC 2.4.2.3). Catalysed by uridine phosphorylase: CK910_11205.
  Guanosine <=> alpha-D-Ribose 1-phosphate. Guanosine + Orthophosphate <=> Guanine + alpha-D-Ribose 1-phosphate (R02147, EC 2.4.2.1). Catalysed by purine-nucleoside phosphorylase: deoD (CK910_08640), deoD (CK910_11970).
  GTP <=> 2,5-Diamino-6-(5-phospho-D-ribosylamino)pyrimidin-4(3H)-one. GTP + 4 H2O <=> Formate + 2,5-Diamino-6-(5-phospho-D-ribosylamino)pyrimidin-4(3H)-one + 2 Orthophosphate (R00425, EC 3.5.4.25). Catalysed by GTP cyclohydrolase II: ribA (CK910_18820); 3,4-dihydroxy 2-butanone 4-phosphate synthase / GTP cyclohydrolase II: ribB (CK910_10400).
  2,5-Diamino-6-(5-phospho-D-ribosylamino)pyrimidin-4(3H)-one <=> 5-Amino-6-(5'-phosphoribosylamino)uracil. 2,5-Diamino-6-(5-phospho-D-ribosylamino)pyrimidin-4(3H)-one + H2O <=> 5-Amino-6-(5'-phosphoribosylamino)uracil + Ammonia (R03459, EC 3.5.4.26). Catalysed by diaminohydroxyphosphoribosylaminopyrimidine deaminase / 5-amino-6-(5-phosphoribosylamino)uracil reductase: ribD (CK910_10390).
  5-Amino-6-(5'-phosphoribosylamino)uracil <=> 5-Amino-6-(5'-phospho-D-ribitylamino)uracil. 5-Amino-6-(5'-phospho-D-ribitylamino)uracil + NADP+ <=> 5-Amino-6-(5'-phosphoribosylamino)uracil + NADPH + H+ (R03458, EC 1.1.1.193). Catalysed by diaminohydroxyphosphoribosylaminopyrimidine deaminase / 5-amino-6-(5-phosphoribosylamino)uracil reductase: ribD.
  D-Ribulose 5-phosphate <=> L-3,4-Dihydroxybutan-2-one 4-phosphate. D-Ribulose 5-phosphate <=> L-3,4-Dihydroxybutan-2-one 4-phosphate + Formate (R07281, EC 4.1.99.12). Catalysed by 3,4-dihydroxy 2-butanone 4-phosphate synthase: ribB (CK910_21695); 3,4-dihydroxy 2-butanone 4-phosphate synthase / GTP cyclohydrolase II: ribB.
  L-Tyrosine <=> Iminoglycine. L-Tyrosine + S-Adenosyl-L-methionine + Reduced acceptor <=> Iminoglycine + 4-Cresol + 5'-Deoxyadenosine + L-Methionine + Acceptor (R10246, EC 4.1.99.19). Catalysed by 2-iminoacetate synthase: CK910_02815.
  Aminoimidazole ribotide <=> 4-Amino-2-methyl-5-(phosphooxymethyl)pyrimidine. Aminoimidazole ribotide + S-Adenosyl-L-methionine <=> 4-Amino-2-methyl-5-(phosphooxymethyl)pyrimidine + 5'-Deoxyadenosine + L-Methionine + Formate + CO (R03472, EC 4.1.99.17). Catalysed by phosphomethylpyrimidine synthase: CK910_02840.
  Thiamin monophosphate <=> Thiamin diphosphate. ATP + Thiamin monophosphate <=> ADP + Thiamin diphosphate (R00617, EC 2.7.4.16). Catalysed by thiamine-monophosphate kinase: CK910_10415.
  4-Hydroxybenzoate + all-trans-Polyprenyl diphosphate <=> 4-Hydroxy-3-polyprenylbenzoate. all-trans-Polyprenyl diphosphate + 4-Hydroxybenzoate <=> 4-Hydroxy-3-polyprenylbenzoate + Diphosphate (R05000, EC 2.5.1.39). Catalysed by 4-hydroxybenzoate polyprenyltransferase: ubiA (CK910_04130).
  5-Methoxy-2-methyl-3-(all-trans-polyprenyl)benzene-1,4-diol <=> 3-Demethylubiquinol. 5-Methoxy-2-methyl-3-(all-trans-polyprenyl)benzene-1,4-diol + Reduced acceptor + Oxygen <=> 3-Demethylubiquinol + Acceptor + H2O (R12067, EC 1.14.99.60). Catalysed by 3-demethoxyubiquinol 3-hydroxylase: ubiF (CK910_10830).
  O-Succinyl-L-homoserine <=> L-Cystathionine. O-Succinyl-L-homoserine + L-Cysteine <=> L-Cystathionine + Succinate (R03260, EC 2.5.1.48). Catalysed by cystathionine gamma-synthase: metB (CK910_02075).
  L-Cystathionine <=> L-Homocysteine. L-Cystathionine + H2O <=> L-Homocysteine + Ammonia + Pyruvate (R01286, EC 4.4.1.13). Catalysed by cysteine-S-conjugate beta-lyase: CK910_11505, CK910_20900.
  5-Carboxy-2-pentenoyl-CoA <=> (3S)-3-Hydroxyadipyl-CoA. 5-Carboxy-2-pentenoyl-CoA + H2O <=> (3S)-3-Hydroxyadipyl-CoA (R06942, EC 4.2.1.17). Catalysed by 3-hydroxyacyl-CoA dehydrogenase / enoyl-CoA hydratase / 3-hydroxybutyryl-CoA epimerase: fadJ; 3-hydroxyacyl-CoA dehydrogenase / enoyl-CoA hydratase / 3-hydroxybutyryl-CoA epimerase / enoyl-CoA isomerase: fadB.
  (3S)-3-Hydroxyadipyl-CoA <=> 3-Oxoadipyl-CoA. (3S)-3-Hydroxyadipyl-CoA + NAD+ <=> 3-Oxoadipyl-CoA + NADH + H+ (R06941, EC 1.1.1.35). Catalysed by 3-hydroxyacyl-CoA dehydrogenase / enoyl-CoA hydratase / 3-hydroxybutyryl-CoA epimerase: fadJ; 3-hydroxyacyl-CoA dehydrogenase / enoyl-CoA hydratase / 3-hydroxybutyryl-CoA epimerase / enoyl-CoA isomerase: fadB.
  Quinolinate <=> Nicotinate D-ribonucleotide. Nicotinate D-ribonucleotide + Diphosphate + CO2 <=> Quinolinate + 5-Phospho-alpha-D-ribose 1-diphosphate (R03348, EC 2.4.2.19). Catalysed by nicotinate-nucleotide pyrophosphorylase (carboxylating): CK910_07375.
  2-Methylcitrate <=> (Z)-But-2-ene-1,2,3-tricarboxylate. 2-Methylcitrate <=> (Z)-But-2-ene-1,2,3-tricarboxylate + H2O (R04424, EC 4.2.1.79). Catalysed by 2-methylcitrate dehydratase: prpD (CK910_16715).
  (Z)-But-2-ene-1,2,3-tricarboxylate <=> (2S,3R)-3-Hydroxybutane-1,2,3-tricarboxylate. (2S,3R)-3-Hydroxybutane-1,2,3-tricarboxylate <=> (Z)-But-2-ene-1,2,3-tricarboxylate + H2O (R04425, EC 4.2.1.99). Catalysed by aconitate hydratase 2 / 2-methylisocitrate dehydratase: acnB.
  D-Fructose 6-phosphate <=> D-Mannose 6-phosphate. D-Mannose 6-phosphate <=> D-Fructose 6-phosphate (R00772, EC 5.3.1.8). Catalysed by mannose-6-phosphate isomerase: manA (CK910_20870).
  4-(Cytidine 5'-diphospho)-2-C-methyl-D-erythritol <=> 2-Phospho-4-(cytidine 5'-diphospho)-2-C-methyl-D-erythritol. 4-(Cytidine 5'-diphospho)-2-C-methyl-D-erythritol + ATP <=> 2-Phospho-4-(cytidine 5'-diphospho)-2-C-methyl-D-erythritol + ADP (R05634, EC 2.7.1.148). Catalysed by 4-diphosphocytidyl-2-C-methyl-D-erythritol kinase: CK910_11290.
  Sirohydrochlorin <=> Siroheme. Siroheme + 2 H+ <=> Fe2+ + Sirohydrochlorin (R02864, EC 4.99.1.4). Catalysed by uroporphyrin-III C-methyltransferase / precorrin-2 dehydrogenase / sirohydrochlorin ferrochelatase: cobA.
  N-Acetyl-L-glutamate <=> N-Acetyl-L-glutamate 5-phosphate. ATP + N-Acetyl-L-glutamate <=> ADP + N-Acetyl-L-glutamate 5-phosphate (R02649, EC 2.7.2.8). Catalysed by acetylglutamate kinase: argB (CK910_02050).
  N-Acetyl-L-glutamate 5-semialdehyde <=> N-Acetylornithine. N-Acetylornithine + 2-Oxoglutarate <=> N-Acetyl-L-glutamate 5-semialdehyde + L-Glutamate (R02283, EC 2.6.1.11). Catalysed by acetylornithine/N-succinyldiaminopimelate aminotransferase: CK910_11115.
  Anthraniloyl-CoA <=> 2-Methylquinolin-4-ol. Anthraniloyl-CoA + 2 Malonyl-CoA <=> 2-Methylquinolin-4-ol + 3 CO2 + 3 CoA (R12049, EC 2.3.1.-). Catalysed by acyl carrier protein: CK910_10065.
  3-Methyl-2-oxobutanoic acid <=> 2-Dehydropantoate. 5,10-Methylenetetrahydrofolate + 3-Methyl-2-oxobutanoic acid + H2O <=> Tetrahydrofolate + 2-Dehydropantoate (R01226, EC 2.1.2.11). Catalysed by 3-methyl-2-oxobutanoate hydroxymethyltransferase: panB (CK910_09355).
  Phosphoenolpyruvate + D-Erythrose 4-phosphate <=> 2-Dehydro-3-deoxy-D-arabino-heptonate 7-phosphate. Phosphoenolpyruvate + D-Erythrose 4-phosphate + H2O <=> 2-Dehydro-3-deoxy-D-arabino-heptonate 7-phosphate + Orthophosphate (R01826, EC 2.5.1.54). Catalysed by 3-deoxy-7-phosphoheptulonate synthase: CK910_12080, CK910_18075.
  3-Dehydroquinate <=> 3-Dehydroshikimate. 3-Dehydroquinate <=> 3-Dehydroshikimate + H2O (R03084, EC 4.2.1.10). Catalysed by 3-dehydroquinate dehydratase II: aroQ (CK910_10315).
  Shikimate 3-phosphate <=> 5-O-(1-Carboxyvinyl)-3-phosphoshikimate. Phosphoenolpyruvate + Shikimate 3-phosphate <=> Orthophosphate + 5-O-(1-Carboxyvinyl)-3-phosphoshikimate (R03460, EC 2.5.1.19). Catalysed by 3-phosphoshikimate 1-carboxyvinyltransferase: aroA (CK910_18080).
  Acetyl phosphate <=> Acetyl-CoA. Acetyl-CoA + Orthophosphate <=> CoA + Acetyl phosphate (R00230, EC 2.3.1.8). Catalysed by phosphate acetyltransferase: CK910_00525.
  Acetate <=> Acetyl-CoA. ATP + Acetate + CoA <=> AMP + Diphosphate + Acetyl-CoA (R00235, EC 6.2.1.1). Catalysed by acetyl-CoA synthetase: acs (CK910_10320).
  5,10-Methylenetetrahydrofolate <=> 5-Methyltetrahydrofolate. 5-Methyltetrahydrofolate + NAD+ <=> 5,10-Methylenetetrahydrofolate + NADH + H+ (R07168, EC 1.5.1.54). Catalysed by methylenetetrahydrofolate reductase (NADH): metF (CK910_06960).
  Inosine <=> Hypoxanthine. Inosine + Orthophosphate <=> Hypoxanthine + alpha-D-Ribose 1-phosphate (R01863, EC 2.4.2.1). Catalysed by purine-nucleoside phosphorylase: deoD.
  Hypoxanthine <=> Xanthine. Hypoxanthine + NAD+ + H2O <=> Xanthine + NADH + H+ (R01768, EC 1.17.1.4). Catalysed by xanthine dehydrogenase iron-sulfur-binding subunit: CK910_17140.
  Xanthine <=> Urate. Xanthine + NAD+ + H2O <=> Urate + NADH + H+ (R02103, EC 1.17.1.4). Catalysed by xanthine dehydrogenase iron-sulfur-binding subunit: CK910_17140.
  Thiamin monophosphate <=> Thiamine. Thiamin monophosphate + H2O <=> Thiamine + Orthophosphate (R02135, EC 3.1.3.1). Catalysed by alkaline phosphatase: CK910_12975.
  UDP-N-acetyl-alpha-D-glucosamine <=> UDP-2-acetamido-2,6-dideoxy-beta-L-arabino-hexos-4-ulose. UDP-N-acetyl-alpha-D-glucosamine <=> UDP-2-acetamido-2,6-dideoxy-beta-L-arabino-hexos-4-ulose + H2O (R09697, EC 4.2.1.115). Catalysed by UDP-N-acetylglucosamine 4,6-dehydratase: pseB (CK910_05805).
  5,6-Dihydrouracil <=> 3-Ureidopropionate. 5,6-Dihydrouracil + H2O <=> 3-Ureidopropionate (R02269, EC 3.5.2.2). Catalysed by dihydropyrimidinase: hydA (CK910_17220).
  (R)-5,6-Dihydrothymine <=> (R)-3-Ureidoisobutyrate. (R)-5,6-Dihydrothymine + H2O <=> (R)-3-Ureidoisobutyrate (R03055, EC 3.5.2.2). Catalysed by dihydropyrimidinase: hydA.
  L-Glutamine <=> Carbamoyl phosphate. 2 ATP + L-Glutamine + HCO3- + H2O <=> 2 ADP + Orthophosphate + L-Glutamate + Carbamoyl phosphate (R00575, EC 6.3.5.5). Catalysed by carbamoyl-phosphate synthase large subunit: carB (CK910_13595).
  Starch <=> Maltodextrin. Starch + n H2O <=> (n+1) Maltodextrin (R11261, EC 3.2.1.68). Catalysed by isoamylase: glgX (CK910_08995), glgX (CK910_16095).
  L-Threonine <=> 2-Oxobutanoate. L-Threonine <=> 2-Oxobutanoate + Ammonia (R00996, EC 4.3.1.19). Catalysed by threonine dehydratase: ilvA (CK910_05560).
  (Gal)1 (GlcNAc)2 (S)1 <=> (Gal)1 (GlcNAc)1 (S)1. G13074 + H2O <=> G01391 + N-Acetyl-D-glucosamine (R07809, EC 3.2.1.52). Catalysed by hexosaminidase: CK910_11555.
  (Gal)1 (GlcNAc)2 (S)2 <=> (Gal)1 (GlcNAc)1 (S)1. G13073 + H2O <=> G01391 + N-Acetyl-D-glucosamine 6-sulfate (R07810, EC 3.2.1.52). Catalysed by hexosaminidase: CK910_11555.
  Chorismate <=> Anthranilate. Chorismate + Ammonia <=> Anthranilate + Pyruvate + H2O (R00985, EC 4.1.3.27). Catalysed by anthranilate synthase component I: CK910_12420.
  Chorismate <=> Anthranilate. Chorismate + L-Glutamine <=> Anthranilate + Pyruvate + L-Glutamate (R00986, EC 4.1.3.27). Catalysed by anthranilate synthase component I: CK910_12420.
  Sedoheptulose 7-phosphate <=> D-glycero-beta-D-manno-Heptose 7-phosphate (R05645, EC 5.3.1.28). Catalysed by D-sedoheptulose 7-phosphate isomerase: gmhA (CK910_20105).
  ADP-D-glycero-beta-D-manno-heptose <=> ADP-L-glycero-beta-D-manno-heptose (R05176, EC 5.1.3.20). Catalysed by ADP-L-glycero-D-manno-heptose 6-epimerase: CK910_05340.
  4-Maleylacetoacetate <=> 4-Fumarylacetoacetate (R03181, EC 5.2.1.2). Catalysed by maleylacetoacetate isomerase: maiA (CK910_14200).
  3-Oxopropanoate <=> Acetyl-CoA. 3-Oxopropanoate + CoA + NAD+ <=> Acetyl-CoA + CO2 + NADH + H+ (R00705, EC 1.2.1.18, 1.2.1.27). Catalysed by malonate-semialdehyde dehydrogenase (acetylating) / methylmalonate-semialdehyde dehydrogenase: mmsA (CK910_03835), mmsA (CK910_17805).
  3-Oxopropanoate <=> Acetyl-CoA. 3-Oxopropanoate + CoA + NADP+ <=> Acetyl-CoA + CO2 + NADPH + H+ (R00706, EC 1.2.1.18). Catalysed by malonate-semialdehyde dehydrogenase (acetylating) / methylmalonate-semialdehyde dehydrogenase: mmsA.
  O-Phospho-L-homoserine <=> L-Threonine. O-Phospho-L-homoserine + H2O <=> L-Threonine + Orthophosphate (R01466, EC 4.2.3.1). Catalysed by threonine synthase: CK910_11945.
  Ascorbate <=> L-Ascorbate 6-phosphate. Protein N(pi)-phospho-L-histidine + Ascorbate <=> Protein histidine + L-Ascorbate 6-phosphate (R07671, EC 2.7.1.194). Catalysed by ascorbate PTS system EIIA or EIIAB component: cmtB (CK910_04170).
  L-Ribulose 5-phosphate <=> D-Xylulose 5-phosphate (R05850, EC 5.1.3.4). Catalysed by L-ribulose-5-phosphate 4-epimerase: araD (CK910_15390).
  1-Dephospho-KDO2-lipid A <=> 1-PEtN-KDO2-lipid A. Phosphatidylethanolamine + 1-Dephospho-KDO2-lipid A <=> Diacylglycerol + 1-PEtN-KDO2-lipid A (R12202, EC 2.7.8.43). Catalysed by lipid A ethanolaminephosphotransferase: CK910_20355.
  (8S)-3',8-Cyclo-7,8-dihydroguanosine 5'-triphosphate <=> Precursor Z. (8S)-3',8-Cyclo-7,8-dihydroguanosine 5'-triphosphate + H2O <=> Precursor Z + Diphosphate (R11372, EC 4.6.1.17). Catalysed by cyclic pyranopterin monophosphate synthase: moaC (CK910_20015).
  Molybdopterin <=> Adenylated molybdopterin. ATP + Molybdopterin <=> Diphosphate + Adenylated molybdopterin (R09726, EC 2.7.7.75). Catalysed by molybdopterin adenylyltransferase: moaB (CK910_20020); molybdopterin adenylyltransferase: CK910_10145.
  L-Serine <=> Pyruvate. L-Serine <=> Pyruvate + Ammonia (R00220, EC 4.3.1.19). Catalysed by threonine dehydratase: ilvA.
  8-Amino-7-(carboxyamino)nonanoate <=> Dethiobiotin. 8-Amino-7-(carboxyamino)nonanoate + ATP <=> Dethiobiotin + ADP + Orthophosphate (R12934, EC 6.3.3.3). Catalysed by dethiobiotin synthetase: bioD.
  UTP <=> CTP. ATP + UTP + Ammonia <=> ADP + Orthophosphate + CTP (R00571, EC 6.3.4.2). Catalysed by CTP synthase: pyrG (CK910_00880).
  UTP <=> CTP. ATP + UTP + L-Glutamine + H2O <=> ADP + Orthophosphate + CTP + L-Glutamate (R00573, EC 6.3.4.2). Catalysed by CTP synthase: pyrG.
  gamma-L-Glutamylputrescine <=> gamma-Glutamyl-gamma-aminobutyraldehyde. gamma-L-Glutamylputrescine + H2O + Oxygen <=> gamma-Glutamyl-gamma-aminobutyraldehyde + Ammonia + Hydrogen peroxide (R07415, EC 1.4.3.-). Catalysed by gamma-glutamylputrescine oxidase: CK910_01065.
  D-Arabinose 5-phosphate <=> 3-Deoxy-D-manno-octulosonate 8-phosphate. 3-Deoxy-D-manno-octulosonate 8-phosphate + Orthophosphate <=> Phosphoenolpyruvate + D-Arabinose 5-phosphate + H2O (R03254, EC 2.5.1.55). Catalysed by 2-dehydro-3-deoxyphosphooctonate aldolase (KDO 8-P synthase): CK910_11325.
  Adenylyl sulfate <=> 3'-Phosphoadenylyl sulfate. ATP + Adenylyl sulfate <=> ADP + 3'-Phosphoadenylyl sulfate (R00509, EC 2.7.1.25). Catalysed by adenylylsulfate kinase: cysC (CK910_09240).
  UDP-alpha-D-galactose <=> UDP-glucose. UDP-glucose <=> UDP-alpha-D-galactose (R00291, EC 5.1.3.2). Catalysed by UDP-glucose 4-epimerase: galE (CK910_06045), galE (CK910_23100).
  sn-Glycerol 3-phosphate <=> 1-Acyl-sn-glycerol 3-phosphate. sn-Glycerol 3-phosphate + Acyl-CoA <=> 1-Acyl-sn-glycerol 3-phosphate + CoA (R00851, EC 2.3.1.15). Catalysed by glycerol-3-phosphate O-acyltransferase: CK910_04125.
  Sedoheptulose 7-phosphate <=> D-glycero-alpha-D-manno-Heptose 7-phosphate (R09769, EC 5.3.1.28). Catalysed by D-sedoheptulose 7-phosphate isomerase: gmhA.
  Prephenate <=> 3-(4-Hydroxyphenyl)pyruvate. Prephenate + NAD+ <=> 3-(4-Hydroxyphenyl)pyruvate + CO2 + NADH + H+ (R01728, EC 1.3.1.12). Catalysed by chorismate mutase / prephenate dehydrogenase: tyrA.
  CDP-diacylglycerol <=> Phosphatidylserine. CDP-diacylglycerol + L-Serine <=> CMP + Phosphatidylserine (R01800, EC 2.7.8.8). Catalysed by CDP-diacylglycerol---serine O-phosphatidyltransferase: pssA (CK910_03635).
  L-Ornithine <=> D-Ornithine (R00672, EC 5.1.1.10). Catalysed by amino-acid racemase: alr.
  L-Arogenate <=> L-Phenylalanine. L-Arogenate <=> L-Phenylalanine + H2O + CO2 (R00691, EC 4.2.1.51). Catalysed by chorismate mutase / prephenate dehydratase: pheA.
  N-Acetyl-D-glucosamine <=> N-Acetyl-D-glucosamine 6-phosphate. ATP + N-Acetyl-D-glucosamine <=> ADP + N-Acetyl-D-glucosamine 6-phosphate (R01201, EC 2.7.1.59). Catalysed by N-acetylglucosamine kinase: CK910_22040.
  O-Acetyl-L-serine + Hydrogen sulfide <=> L-Cysteine. O-Acetyl-L-serine + Hydrogen sulfide <=> L-Cysteine + Acetate (R00897, EC 2.5.1.47). Catalysed by cysteine synthase: cysK (CK910_11835).
  L-Ornithine <=> Putrescine. L-Ornithine <=> Putrescine + CO2 (R00670, EC 4.1.1.17). Catalysed by ornithine decarboxylase: CK910_21965.
  gamma-L-Glutamyl-L-cysteine <=> Glutathione. ATP + gamma-L-Glutamyl-L-cysteine + Glycine <=> ADP + Orthophosphate + Glutathione (R00497, EC 6.3.2.3). Catalysed by glutathione synthase: CK910_21480.
  Starch <=> D-Glucose 1-phosphate. Starch + Orthophosphate <=> Amylose + D-Glucose 1-phosphate (R02111, EC 2.4.1.1). Catalysed by 4-alpha-glucanotransferase: CK910_08985.
  UDP-glucuronate <=> UDP-D-galacturonate (R01385, EC 5.1.3.6). Catalysed by UDP-glucuronate 4-epimerase: CK910_00160.
  Ubiquinone + NADH + H+ => Ubiquinol + NAD+. Ubiquinone + NADH + H+ + 4 H+ <=> Ubiquinol + NAD+ + 4 H+ (R11945, EC 7.1.1.2). Catalysed by NADH-quinone oxidoreductase subunit F: CK910_18965; NADH-quinone oxidoreductase subunit N: CK910_19005.
  2-Oxoadipate <=> Glutaryl-CoA. 2-Oxoadipate + CoA + NAD+ <=> Glutaryl-CoA + CO2 + NADH + H+ (R01933, EC 1.2.1.-). Catalysed by dihydrolipoyl dehydrogenase: lpdA.
  Malonyl-[acyl-carrier protein] + Hexadecanoyl-[acp] <=> 3-Oxostearoyl-[acp]. Hexadecanoyl-[acp] + Malonyl-[acyl-carrier protein] <=> 3-Oxostearoyl-[acp] + Acyl-carrier protein + CO2 (R07762, EC 2.3.1.41). Catalysed by 3-oxoacyl-[acyl-carrier-protein] synthase I: CK910_10120.
  (3R)-3-Hydroxyoctadecanoyl-[acyl-carrier protein] <=> (2E)-Octadecenoyl-[acp]. (3R)-3-Hydroxyoctadecanoyl-[acyl-carrier protein] <=> (2E)-Octadecenoyl-[acp] + H2O (R07764, EC 2.3.1.-, 4.2.1.-). Catalysed by 3-hydroxyacyl-[acyl-carrier-protein] dehydratase: fabZ.
  Octanoic acid <=> [Lipoyl-carrier protein E2]-N6-octanoyl-L-lysine. ATP + Octanoic acid + Lipoyl-carrier protein E2 <=> [Lipoyl-carrier protein E2]-N6-octanoyl-L-lysine + AMP + Diphosphate (R12429, EC 6.3.1.20). Catalysed by lipoate---protein ligase: lplA (CK910_12205).
  (S)-3-Hydroxybutanoyl-CoA <=> (R)-3-Hydroxybutanoyl-CoA (R03276, EC 5.1.2.3). Catalysed by 3-hydroxyacyl-CoA dehydrogenase / enoyl-CoA hydratase / 3-hydroxybutyryl-CoA epimerase: fadJ; 3-hydroxyacyl-CoA dehydrogenase / enoyl-CoA hydratase / 3-hydroxybutyryl-CoA epimerase / enoyl-CoA isomerase: fadB.
  Crotonoyl-CoA <=> Butanoyl-CoA. Butanoyl-CoA + NAD+ <=> Crotonoyl-CoA + NADH + H+ (R01171, EC 1.3.1.44). Catalysed by enoyl-[acyl-carrier protein] reductase / trans-2-enoyl-CoA reductase (NAD+): CK910_04405, CK910_14575.
  3-Oxopropanoate <=> beta-Alanine. beta-Alanine + 2-Oxoglutarate <=> 3-Oxopropanoate + L-Glutamate (R00908, EC 2.6.1.19). Catalysed by 4-aminobutyrate aminotransferase / (S)-3-amino-2-methylpropionate transaminase / 5-aminovalerate transaminase: gabT.
  Propanoyl-CoA <=> Propanoyl phosphate. Propanoyl-CoA + Orthophosphate <=> Propanoyl phosphate + CoA (R00921, EC 2.3.1.8). Catalysed by phosphate acetyltransferase: CK910_00525.
  Fumarate <=> L-Aspartate. L-Aspartate <=> Fumarate + Ammonia (R00490, EC 4.3.1.1). Catalysed by aspartate ammonia-lyase: aspA (CK910_00695).
  L-Glutamate <=> L-Glutamine. L-Glutamine + H2O <=> L-Glutamate + Ammonia (R00256, EC 6.3.5.5). Catalysed by carbamoyl-phosphate synthase large subunit: carB.
  2-Oxoglutarate <=> L-Glutamate. L-Glutamate + NAD+ + H2O <=> 2-Oxoglutarate + Ammonia + NADH + H+ (R00243, EC 1.4.1.2). Catalysed by glutamate dehydrogenase: CK910_16605.
